One subsystem of Path2Models BMID000000141838, a genome-scale metabolic model of Geodermatophilus obscurus (strain ATCC 25078 / DSM 43160 / JCM 3152 / G-20): 13 reactions and 15 genes.
The model assigns no subsystems; reactions are grouped by the KEGG pathway of their KEGG reaction, so a group may be only a fragment of its pathway. Arrows are two-way because the pipeline did not curate directions.

1. O3-acetyl-L-serine:hydrogen-sulfide 2-amino-2-carboxyethyltransferase, EC 2.5.1.47, 2.5.1.49, 2.5.1.65, 4.2.99.8
   acetate + L-cysteine zwitterion ⇌ O-acetyl-L-serine zwitterion + hydrogen sulfide  (intracellular)
   Genes: Gobs_1358 or Gobs_3071 or MetaCyc_GI00_1379_MONOMER

2. acetyl-CoA:L-serine O-acetyltransferase, EC 2.3.1.30
   CoA + O-acetyl-L-serine zwitterion ⇌ acetyl-CoA(4-) + L-serine  (intracellular)

3. O4-succinyl-L-homoserine:hydrogen sulfide S-(3-amino-3-carboxypropyl)transferase, EC 2.5.1.-, 2.5.1.48, 4.2.99.9
   O-succinyl-L-homoserinate(1-) + hydrogen sulfide ⇌ homocysteine zwitterion + succinate(2-)  (intracellular)
   Genes: Gobs_4210

4. Taurine, 2-oxoglutarate:O2 oxidoreductase (sulfite-forming), EC 1.14.11.17
   CO(2) + ammonioacetaldehyde + succinate(2-) + HSO(3)(-) ⇌ 2-oxoglutarate + taurine + dioxygen  (intracellular)
   Genes: Gobs_4218 or MetaCyc_GI00_4269_MONOMER

5. Hydrogen-sulfide:ferredoxin oxidoreductase, EC 1.8.7.1
   8 H(+) + 3 reduced ferredoxin + HSO(3)(-) ⇌ 3 oxidized ferredoxin + 3 H2O + hydrogen sulfide  (intracellular)
   Genes: Gobs_1074

6. hydrogen-sulfide:NADP+ oxidoreductase, EC 1.8.1.2, 1.8.2.2
   3 H2O + 3 NADP(+) + hydrogen sulfide ⇌ 3 H(+) + 3 NADPH + HSO(3)(-)  (intracellular)
   Genes: Gobs_1074

7. adenosine 3',5'-bisphosphate,sulfite:oxidized-thioredoxin oxidoreductase (3'-phosphoadenosine-5'-phosphosulfate -forming), EC 1.8.4.8
   H(+) + thioredoxin disulfide + adenosine 3',5'-bisphosphate + HSO(3)(-) ⇌ thioredoxin + 3'-phosphoadenosine-5'-phosphosulfate  (intracellular)
   Genes: Gobs_1072

8. ATP:adenylylsulfate 3'-phosphotransferase, EC 2.7.1.25
   H(+) + 3'-phosphoadenosine-5'-phosphosulfate + ADP ⇌ adenosine 5'-phosphosulfate + ATP  (intracellular)
   Genes: Gobs_4662 or Gobs_4660 or MetaCyc_GI00_1093_MONOMER

9. ATP:sulfate adenylyltransferase, EC 2.7.7.4
   H(+) + ATP + sulfate ⇌ diphosphate(3-) + adenosine 5'-phosphosulfate  (intracellular)
   Genes: Gobs_1075 or Gobs_4661 or Gobs_4662 or MetaCyc_GI00_4717_MONOMER or MetaCyc_GI00_4718_MONOMER

10. 3'-Phospho-5'-adenylyl sulfate 3'-phosphohydrolase, EC 3.1.3.7
   H2O + 3'-phosphoadenosine-5'-phosphosulfate ⇌ adenosine 5'-phosphosulfate + phosphate  (intracellular)
   Genes: Gobs_4660 or Gobs_4662

11. ADP:sulfate adenylyltransferase, EC 2.7.7.5
   H(+) + sulfate + ADP ⇌ adenosine 5'-phosphosulfate + phosphate  (intracellular)
   Genes: Gobs_1075 or Gobs_4661 or Gobs_4662

12. Adenylylsulfate sulfohydrolase, EC 3.6.2.1
   H2O + adenosine 5'-phosphosulfate ⇌ 2 H(+) + AMP + sulfate  (intracellular)
   Genes: Gobs_1075 or Gobs_4661 or Gobs_4662

13. hydrogen-sulfide:acceptor oxidoreductase, EC 1.8.99.1
   3 H2O + hydrogen sulfide + an oxidized electron acceptor ⇌ 6 H(+) + AH2 + HSO(3)(-)  (intracellular)
   Genes: Gobs_1074

Genes: Gobs_1075, Gobs_4661, Gobs_4662, MetaCyc_GI00_4717_MONOMER, MetaCyc_GI00_4718_MONOMER, Gobs_4660, MetaCyc_GI00_1093_MONOMER, Gobs_4210, Gobs_1358, Gobs_3071, MetaCyc_GI00_1379_MONOMER, Gobs_4218, MetaCyc_GI00_4269_MONOMER, Gobs_1074, Gobs_1072

Subsystem: Sulfur metabolism